One subsystem of 2130.41 (emmamglass/PATHGENN), a genome-scale metabolic model of Ureaplasma urealyticum: 4 reactions.
The model file names no subsystems; reactions are grouped by the subsystem or pathway that their identifiers have in BiGG, VMH, KEGG or MetaCyc, so a group may be only a fragment of its pathway.

reaction | equation | compartment | EC | gene rule | PMID
Acetyl-CoA:D-glucosamine-1-phosphate N-acetyltransferase | Acetyl-CoA + D-Glucosamine1-phosphate → CoA + H+ + N-Acetyl-D-glucosamine1-phosphate | cytosol | 2.3.1.157 | - | -
UTP:N-acetyl-alpha-D-glucosamine-1-phosphate uridylyltransferase | N-Acetyl-D-glucosamine1-phosphate + UTP ⇌ UDP-N-acetylglucosamine + PPi | cytosol | 2.7.7.23 | - | -
Phosphoenolpyruvate:Udp-N-Acetyl-D-Glucosamine 1-Carboxyvinyl-Transferase | UDP-N-acetylglucosamine + Phosphoenolpyruvate → UDP-N-acetylglucosamine enolpyruvate + Phosphate | cytosol | 2.5.1.7 | - | -
UDP-N-acetylmuramate:NADP+ oxidoreductase | NADP + UDP-MurNAc ⇌ UDP-N-acetylglucosamine enolpyruvate + NADPH + H+ | cytosol | 1.1.1.158, 1.3.1.98 | - | -

Subsystem: Amino sugar and nucleotide sugar metabolism